COLO_205_Zielinski_2017_core (PhysiCelldFBA/dfba_sbml_models): Transport, Mitochondrial
Organism: Homo sapiens
27 reactions and 22 genes.
The model file names no subsystems; reactions are grouped by the subsystem or pathway that their identifiers have in BiGG, VMH, KEGG or MetaCyc, so a group may be only a fragment of its pathway.

1. 3-methyl-2-oxobutanoate mitochondrial transport via proton symport
   3-Methyl-2-oxobutanoate [cytosol] + H+ [cytosol] ⇌ 3-Methyl-2-oxobutanoate [mitochondrion] + H+ [mitochondrion]

2. 3-Methyl-2-oxopentanoate mitochondrial transport via proton symport
   (S)-3-Methyl-2-oxopentanoate [cytosol] + H+ [cytosol] ⇌ (S)-3-Methyl-2-oxopentanoate [mitochondrion] + H+ [mitochondrion]

3. 4-methyl-2-oxopentanoate mitochondrial transport  via proton symport
   4-Methyl-2-oxopentanoate [cytosol] + H+ [cytosol] ⇌ 4-Methyl-2-oxopentanoate [mitochondrion] + H+ [mitochondrion]

4. Acetoacetate mitochondrial transport via H+ symport
   Acetoacetate [cytosol] + H+ [cytosol] ⇌ Acetoacetate [mitochondrion] + H+ [mitochondrion]
   Genes: SLC16A1

5. O-acetylcarnintine transport into mitochondria via diffusion
   O-Acetylcarnitine [cytosol] → O-Acetylcarnitine [mitochondrion]
   Genes: SLC25A20

6. arginine mitochondrial transport via ornithine carrier
   L-Arginine [cytosol] + H+ [mitochondrion] ⇌ H+ [cytosol] + L-Arginine [mitochondrion]
   Genes: SLC25A2 or SLC25A15

7. L-asparagine transport, mitochondrial
   L-Asparagine [cytosol] ⇌ L-Asparagine [mitochondrion]

8. aspartate-glutamate mitochondrial shuttle
   L-Glutamate [cytosol] + H+ [cytosol] + L-Aspartate [mitochondrion] ⇌ L-Aspartate [cytosol] + L-Glutamate [mitochondrion] + H+ [mitochondrion]
   Genes: SLC25A12 or SLC25A13

9. L-glutamate reversible transport via proton symport, mitochondrial
   L-Glutamate [cytosol] + H+ [cytosol] ⇌ L-Glutamate [mitochondrion] + H+ [mitochondrion]
   Genes: SLC25A12 or SLC25A13 or SLC25A22 or SLC25A18

10. ADP/ATP transporter, mitochondrial, EC 2.7.4.6
   ADP [cytosol] + ATP [mitochondrion] ⇌ ATP [cytosol] + ADP [mitochondrion]
   Genes: SLC25A4 or SLC25A5 or SLC25A6

11. CO2 transport (diffusion), mitochondrial
   CO2 [cytosol] ⇌ CO2 [mitochondrion]

12. L-carnitine transport out of mitochondria via diffusion
   L-Carnitine [mitochondrion] ⇌ L-Carnitine [cytosol]
   Genes: SLC25A20

13. fumarate transport, mitochondrial
   Fumarate [cytosol] + Phosphate [mitochondrion] ⇌ Phosphate [cytosol] + Fumarate [mitochondrion]
   Genes: SLC25A10

14. L-glutamine transport via electroneutral transporter
   L-Glutamine [cytosol] ⇌ L-Glutamine [mitochondrion]

15. glycine passive transport to mitochondria
   Glycine [cytosol] ⇌ Glycine [mitochondrion]

16. H2O transport, mitochondrial
   H2O [cytosol] ⇌ H2O [mitochondrion]
   Genes: AQP8

17. Uncoupling protein
   H+ [cytosol] ⇌ H+ [mitochondrion]
   Genes: UCP3 or UCP1 or UCP2 or UCP3 or SLC25A27 or SLC25A14 or SLC25A14

18. Lysine mitochondrial transport via ornithine carrier
   L-Lysine [cytosol] + H+ [mitochondrion] ⇌ H+ [cytosol] + L-Lysine [mitochondrion]
   Genes: SLC25A2 or SLC25A15

19. O2 transport (diffusion)
   O2 [cytosol] ⇌ O2 [mitochondrion]

20. ornithine mitochondrial transport via proton antiport
   H+ [cytosol] + Ornithine [mitochondrion] ⇌ Ornithine [cytosol] + H+ [mitochondrion]
   Genes: SLC25A2 or SLC25A15

21. ornithine mitochondrial transport exchange with citruline
   L-Citrulline [cytosol] + H+ [cytosol] + Ornithine [mitochondrion] ⇌ Ornithine [cytosol] + L-Citrulline [mitochondrion] + H+ [mitochondrion]
   Genes: SLC25A15 or SLC25A2

22. phosphatidylethanolamine scramblase
   phosphatidylethanolamine (homo sapiens) [cytosol] ⇌ phosphatidylethanolamine (homo sapiens) [mitochondrion]

23. L-proline transport, mitochondrial
   L-Proline [cytosol] ⇌ L-Proline [mitochondrion]

24. phosphatidylserine flippase
   ATP [cytosol] + H2O [cytosol] + phosphatidylserine (homo sapiens) [cytosol] → ADP [cytosol] + H+ [cytosol] + Phosphate [cytosol] + phosphatidylserine (homo sapiens) [mitochondrion]
   Genes: ATP8A1 or ATP10A

25. pyruvate mitochondrial transport via proton symport
   H+ [cytosol] + Pyruvate [cytosol] ⇌ H+ [mitochondrion] + Pyruvate [mitochondrion]
   Genes: SLC16A1

26. alpha-ketoglutarate/malate transporter
   L-Malate [cytosol] + 2-Oxoglutarate [mitochondrion] ⇌ 2-Oxoglutarate [cytosol] + L-Malate [mitochondrion]
   Genes: SLC25A11

27. citrate transport, mitochondrial
   Citrate [cytosol] + L-Malate [mitochondrion] ⇌ L-Malate [cytosol] + Citrate [mitochondrion]
   Genes: SLC25A1